Escherichia_15 (cgj-tang/MAMBO_MCMC_run): Glycerophospholipid metabolism
Organism: Escherichia coli MS 21-1
11 reactions and 14 genes.
The model file names no subsystems; reactions are grouped by the subsystem or pathway that their identifiers have in BiGG, VMH, KEGG or MetaCyc, so a group may be only a fragment of its pathway.

1. Serine-phosphoethanolamine ethanolaminephosphohydrolase, EC 3.1.4.13
   H2O + Serine phosphoethanolamine ⇌ L-Serine + H+ + Phosphoethanolamine  (cytosol_0)
   Genes: fig|749527.3.peg.2276

2. CTP:ethanolamine-phosphate cytidylyltransferase, EC 2.7.7.14
   CTP + Phosphoethanolamine ⇌ PPi + CDPethanolamine  (cytosol_0)
   Genes: fig|749527.3.peg.2642

3. sn-Glycero-3-phosphocholine glycerophosphohydrolase, EC 3.1.4.2, 3.1.4.46
   H2O + Glycerophosphocholine → H+ + Glycerol-3-phosphate + Choline  (cytosol_0)
   Genes: (fig|749527.3.peg.1405) or (fig|749527.3.peg.1761)

4. sn-Glycerol-3-phosphate:NADP+ 2-oxidoreductase, EC 1.1.1.94
   NADP + Glycerol-3-phosphate ⇌ NADPH + H+ + Glycerone-phosphate  (cytosol_0)
   Genes: (fig|749527.3.peg.3822) or (fig|749527.3.peg.3822)

5. sn-Glycerol-3-phosphate:NAD+ 2-oxidoreductase, EC 1.1.1.8, 1.1.1.94
   NAD + Glycerol-3-phosphate ⇌ NADH + H+ + Glycerone-phosphate  (cytosol_0)
   Genes: (fig|749527.3.peg.3822) or (fig|749527.3.peg.3822)

6. Acyl-CoA:glycerone-phosphate O-acyltransferase, EC 2.3.1.42
   Glycerone-phosphate + Acyl-CoA ⇌ CoA + Acylglycerone phosphate  (cytosol_0)
   Genes: fig|749527.3.peg.4274

7. sn-Glycerol-3-phosphate:(acceptor) 2-oxidoreductase, EC 1.1.5.3, 1.1.99.5
   FAD + H+ + Glycerol-3-phosphate ⇌ Glycerone-phosphate + FADH2  (cytosol_0)
   Genes: (fig|749527.3.peg.1764) or (fig|749527.3.peg.2089) or (fig|749527.3.peg.1763)

8. CTP:sn-glycerol-3-phosphate cytidylyltransferase, EC 2.7.7.39
   CTP + Glycerol-3-phosphate ⇌ PPi + CDPglycerol  (cytosol_0)
   Genes: fig|749527.3.peg.1051

9. Phosphatidylcholine:sterol O-acyltransferase, EC 2.3.1.43
   Sterol + Lecithin ⇌ 2-Lysolecithin + Steryl ester  (cytosol_0)
   Genes: fig|749527.3.peg.4344

10. sn-Glycero-3-phosphoethanolamine glycerophosphohydrolase, EC 3.1.4.2, 3.1.4.46
   H2O + Glycerophosphoethanolamine → H+ + Glycerol-3-phosphate + Aminoethanol  (cytosol_0)
   Genes: (fig|749527.3.peg.1405) or (fig|749527.3.peg.1761)

11. ethanolamine ammonia lyase acetaldehyde forming, EC 4.3.1.7
   Aminoethanol → NH3 + Acetaldehyde  (cytosol_0)
   Genes: (fig|749527.3.peg.4798) or (fig|749527.3.peg.4799) or (fig|749527.3.peg.3380)

Genes: fig|749527.3.peg.4798, fig|749527.3.peg.4799, fig|749527.3.peg.3380, fig|749527.3.peg.3822, fig|749527.3.peg.2276, fig|749527.3.peg.1405, fig|749527.3.peg.1761, fig|749527.3.peg.4344, fig|749527.3.peg.2642, fig|749527.3.peg.4274, fig|749527.3.peg.1764, fig|749527.3.peg.2089, fig|749527.3.peg.1763, fig|749527.3.peg.1051